One subsystem of SRR9206125.asm1 (Gibbons-Lab/2021_microbiome_course_data), a genome-scale metabolic model of an organism or community that the file does not name: 8 reactions and 5 genes.
The model file names no subsystems; reactions are grouped by the subsystem or pathway that their identifiers have in BiGG, VMH, KEGG or MetaCyc, so a group may be only a fragment of its pathway.

1. DGTP:pyruvate 2-O-phosphotransferase, cytosol, EC 2.7.1.40
   DGDP + H+ + Phosphoenolpyruvate => DGTP + Pyruvate  (cytosol)
   Genes: k141_15_57

2. Allantoin transport in via proton symport
   Allantoin [extracellular space] + H+ [extracellular space] => Allantoin [cytosol] + H+ [cytosol]

3. AP3S
   ADP + ATP + 4 H+ => P1,P3-Bis(5-adenosyl) triphosphate + Diphosphate  (cytosol)
   Genes: k141_18_160

4. TPHAP
   H2O + P1,P3-Bis(5-adenosyl) triphosphate => ADP + AMP + 5 H+  (cytosol)

5. Deoxyguanosine kinase, EC 2.7.1.113, 2.7.1.145, 2.7.1.74
   ATP + Deoxyguanosine => ADP + DGMP + H+  (cytosol)
   Genes: k141_15_38 or k141_70_161

6. GDPDPKE
   ATP + GTP + 6 H+ => AMP + PppGpp  (cytosol)
   Genes: k141_70_195

7. PPGPPDPE
   H2O + PppGpp => GTP + 7 H+ + Diphosphate  (cytosol)
   Genes: k141_70_195

8. DATP:pyruvate O2-phosphotransferase Purine metabolism EC:2.7.1.40
   DADP + H+ + Phosphoenolpyruvate => DATP + Pyruvate  (cytosol)
   Genes: k141_15_57

Genes: k141_15_57, k141_18_160, k141_15_38, k141_70_161, k141_70_195

Subsystem: Purine metabolism